A KEGG organism pathway
Organism: Brucella abortus bv. 6 870 (Prokaryotes > Bacteria > Alphaproteobacteria > Brucella)
Projected from a reference pathway through KEGG orthologs, so not all of it need apply to this organism.

Reaction sequence 1:
1. Pyruvate => (S)-2-Acetolactate. (S)-2-Acetolactate + CO2 <=> 2 Pyruvate (R00226, EC 2.2.1.6). Catalysed by acetolactate synthase I/II/III large subunit: DO74_2702, ilvB (DO74_514); acetolactate synthase I/III small subunit: ilvN (DO74_515).
2. (S)-2-Acetolactate <=> 3-Hydroxy-3-methyl-2-oxobutanoic acid (R05071, EC 1.1.1.86). Catalysed by ketol-acid reductoisomerase: ilvC (DO74_521).
3. 3-Hydroxy-3-methyl-2-oxobutanoic acid <=> (R)-2,3-Dihydroxy-3-methylbutanoate. (R)-2,3-Dihydroxy-3-methylbutanoate + NADP+ <=> 3-Hydroxy-3-methyl-2-oxobutanoic acid + NADPH + H+ (R04440, EC 1.1.1.86). Catalysed by ketol-acid reductoisomerase: ilvC.
Alternative to steps 2-3: (S)-2-Acetolactate => (R)-2,3-Dihydroxy-3-methylbutanoate. (R)-2,3-Dihydroxy-3-methylbutanoate + NADP+ <=> (S)-2-Acetolactate + NADPH + H+ (R04439, EC 1.1.1.86). Catalysed by ketol-acid reductoisomerase: ilvC.
4. (R)-2,3-Dihydroxy-3-methylbutanoate => 3-Methyl-2-oxobutanoic acid. (R)-2,3-Dihydroxy-3-methylbutanoate <=> 3-Methyl-2-oxobutanoic acid + H2O (R04441, EC 4.2.1.9). Catalysed by dihydroxy-acid dehydratase: ilvD (DO74_1765).
5. 3-Methyl-2-oxobutanoic acid => L-Valine. L-Valine + 2-Oxoglutarate <=> 3-Methyl-2-oxobutanoic acid + L-Glutamate (R01214, EC 2.6.1.42). Catalysed by branched-chain amino acid aminotransferase: DO74_2963.
6. New starting compound: 2-Oxobutanoate => (S)-2-Aceto-2-hydroxybutanoate. Pyruvate + 2-Oxobutanoate <=> (S)-2-Aceto-2-hydroxybutanoate + CO2 (R08648, EC 2.2.1.6). Catalysed by acetolactate synthase I/II/III large subunit: DO74_2702, ilvB; acetolactate synthase I/III small subunit: ilvN.
7. (S)-2-Aceto-2-hydroxybutanoate <=> (R)-3-Hydroxy-3-methyl-2-oxopentanoate (R05069, EC 1.1.1.86). Catalysed by ketol-acid reductoisomerase: ilvC.
8. (R)-3-Hydroxy-3-methyl-2-oxopentanoate <=> (R)-2,3-Dihydroxy-3-methylpentanoate. (R)-2,3-Dihydroxy-3-methylpentanoate + NADP+ <=> (R)-3-Hydroxy-3-methyl-2-oxopentanoate + NADPH + H+ (R05068, EC 1.1.1.86). Catalysed by ketol-acid reductoisomerase: ilvC.
9. (R)-2,3-Dihydroxy-3-methylpentanoate => (S)-3-Methyl-2-oxopentanoic acid. (R)-2,3-Dihydroxy-3-methylpentanoate <=> (S)-3-Methyl-2-oxopentanoic acid + H2O (R05070, EC 4.2.1.9). Catalysed by dihydroxy-acid dehydratase: ilvD.
10. (S)-3-Methyl-2-oxopentanoic acid => L-Isoleucine. L-Isoleucine + 2-Oxoglutarate <=> (S)-3-Methyl-2-oxopentanoic acid + L-Glutamate (R02199, EC 2.6.1.42). Catalysed by branched-chain amino acid aminotransferase: DO74_2963.

Reaction sequence 2:
1. 3-Methyl-2-oxobutanoic acid + Acetyl-CoA => alpha-Isopropylmalate. alpha-Isopropylmalate + CoA <=> Acetyl-CoA + 3-Methyl-2-oxobutanoic acid + H2O (R01213, EC 2.3.3.13). Catalysed by 2-isopropylmalate synthase: DO74_1190, leuA (DO74_351).
2. alpha-Isopropylmalate <=> (2R,3S)-3-Isopropylmalate. alpha-Isopropylmalate <=> 2-Isopropylmaleate + H2O (R03968, EC 4.2.1.33). Catalysed by 3-isopropylmalate/(R)-2-methylmalate dehydratase large subunit: leuC (DO74_39); 3-isopropylmalate/(R)-2-methylmalate dehydratase small subunit: leuD (DO74_2765). Then: (2R,3S)-3-Isopropylmalate <=> 2-Isopropylmaleate + H2O (R04001, EC 4.2.1.33). Catalysed by 3-isopropylmalate/(R)-2-methylmalate dehydratase large subunit: leuC; 3-isopropylmalate/(R)-2-methylmalate dehydratase small subunit: leuD.
3. (2R,3S)-3-Isopropylmalate => 4-Methyl-2-oxopentanoate. (2R,3S)-3-Isopropylmalate + NAD+ <=> (2S)-2-Isopropyl-3-oxosuccinate + NADH + H+ (R04426, EC 1.1.1.85). Catalysed by 3-isopropylmalate dehydrogenase: leuB (DO74_2758). Then: 4-Methyl-2-oxopentanoate + CO2 <=> (2S)-2-Isopropyl-3-oxosuccinate (R01652). Non-enzymatic.

Reaction sequence 3 (genes listed for only part of it):
1. Pyruvate => (R)-2-Methylmalate. Reaction R07399. No gene is listed for this step.
2. (R)-2-Methylmalate => 2-Methylmaleate. (R)-2-Methylmalate <=> 2-Methylmaleate + H2O (R03896, EC 4.2.1.35). Catalysed by 3-isopropylmalate/(R)-2-methylmalate dehydratase large subunit: leuC; 3-isopropylmalate/(R)-2-methylmalate dehydratase small subunit: leuD.
3. 2-Methylmaleate => D-erythro-3-Methylmalate. 2-Methylmaleate + H2O <=> D-erythro-3-Methylmalate (R03898, EC 4.2.1.35). Catalysed by 3-isopropylmalate/(R)-2-methylmalate dehydratase large subunit: leuC; 3-isopropylmalate/(R)-2-methylmalate dehydratase small subunit: leuD.
4. D-erythro-3-Methylmalate => 2-Oxobutanoate. 2-Oxobutanoate + CO2 + NADH + H+ <=> D-erythro-3-Methylmalate + NAD+ (R00994, EC 1.1.1.85). Catalysed by 3-isopropylmalate dehydrogenase: leuB.

Further reactions:
L-Threonine => 2-Oxobutanoate. L-Threonine <=> 2-Oxobutanoate + Ammonia (R00996, EC 4.3.1.19). Catalysed by threonine dehydratase: ilvA (DO74_835).
L-Leucine <=> 4-Methyl-2-oxopentanoate. L-Leucine + 2-Oxoglutarate <=> 4-Methyl-2-oxopentanoate + L-Glutamate (R01090, EC 2.6.1.42). Catalysed by branched-chain amino acid aminotransferase: DO74_2963.

This pathway is Valine, leucine and isoleucine biosynthesis - Brucella abortus bv. 6 870.
KEGG pathway babr00290
Class: Metabolism > Amino acid metabolism

Modules complete in this genome:
Valine/isoleucine biosynthesis, pyruvate => valine / 2-oxobutanoate => isoleucine (M00019)
Isoleucine biosynthesis, threonine => 2-oxobutanoate => isoleucine (M00570)
Leucine biosynthesis, 2-oxoisovalerate => 2-oxoisocaproate (M00432)
